A KEGG organism pathway
Organism: Anopheles coustani (Eukaryotes > Animals > Insects > Diptera)
The steps and any description are KEGG's general ones. This genome's genes are matched to them by orthology.
Only part of this genome's gene assignments is listed here. (part 7 of 8)

Further reactions
Tetrahydrobiopterin <=> 7,8-Dihydrobiopterin. Tetrahydrobiopterin + NADP+ <=> 7,8-Dihydrobiopterin + NADPH + H+ (R11765, EC 1.5.1.3). Catalysed by dihydrofolate reductase: Dhfr.
N-Acetylneuraminate <=> N-Acetyl-D-mannosamine. N-Acetylneuraminate <=> N-Acetyl-D-mannosamine + Pyruvate (R01811, EC 4.1.3.3). Catalysed by N-acetylneuraminate lyase: 131262245.
Very-long-chain acyl-CoA <=> Very-long-chain trans-2,3-dehydroacyl-CoA. Very-long-chain acyl-CoA + NADP+ <=> Very-long-chain trans-2,3-dehydroacyl-CoA + NADPH + H+ (R10828, EC 1.3.1.93). Catalysed by very-long-chain enoyl-CoA reductase: Sc2 (131259559).
Sphinganine <=> Sphinganine 1-phosphate. ATP + Sphinganine <=> ADP + Sphinganine 1-phosphate (R02976, EC 2.7.1.91). Catalysed by sphingosine kinase: 131266394.
Sphinganine 1-phosphate <=> Ethanolamine phosphate. Sphinganine 1-phosphate <=> Ethanolamine phosphate + Hexadecanal (R02464, EC 4.1.2.27). Catalysed by sphinganine-1-phosphate aldolase: Sply.
Ethanolamine phosphate <=> Acetaldehyde. Ethanolamine phosphate + H2O <=> Acetaldehyde + Ammonia + Orthophosphate (R00748, EC 4.2.3.2). Catalysed by ethanolamine-phosphate phospho-lyase: 131269647.
Sphinganine <=> Sphinganine 1-phosphate. Sphinganine 1-phosphate + H2O <=> Sphinganine + Orthophosphate (R06520, EC 3.1.3.4, 3.1.3.-). Catalysed by sphingosine-1-phosphate phosphatase 1: 131262500.
N-Acylsphingosine <=> Ceramide 1-phosphate. ATP + N-Acylsphingosine <=> ADP + Ceramide 1-phosphate (R01495, EC 2.7.1.138). Catalysed by ceramide kinase: 131271503.
N-Acylsphingosine <=> Sphingosine. Acyl-CoA + Sphingosine <=> CoA + N-Acylsphingosine (R01496, EC 2.3.1.291). Catalysed by sphingoid base N-palmitoyltransferase: 131260550.
Sphingosine <=> Sphingosine 1-phosphate. Sphingosine 1-phosphate + H2O <=> Sphingosine + Orthophosphate (R06521, EC 3.1.3.4, 3.1.3.-). Catalysed by sphingosine-1-phosphate phosphatase 1: 131262500.
N-Acylsphingosine <=> Glucosylceramide. Glucosylceramide + H2O <=> D-Glucose + N-Acylsphingosine (R01498, EC 3.2.1.45). Catalysed by glucosylceramidase: 131272790; non-lysosomal glucosylceramidase: 131267088.
N-Acylsphingosine <=> Sphingomyelin. Sphingomyelin + H2O <=> N-Acylsphingosine + Choline phosphate (R02541, EC 3.1.4.12). Catalysed by sphingomyelin phosphodiesterase: 131264253; sphingomyelin phosphodiesterase 2: nSMase (131265803); sphingomyelin phosphodiesterase 4: 131268878.
N-Acylsphingosine <=> Ceramide 1-phosphate. Ceramide 1-phosphate + H2O <=> N-Acylsphingosine + Orthophosphate (R06522, EC 3.1.3.4, 3.1.3.-). Catalysed by sphingosine-1-phosphate phosphatase 1: 131262500.
N-Acylsphingosine <=> Sphingomyelin. N-Acylsphingosine + Phosphatidylcholine <=> Sphingomyelin + 1,2-Diacyl-sn-glycerol (R08969, EC 2.7.8.27). Catalysed by sphingomyelin synthase / ceramide phosphoethanolamine synthase / phosphatidylethanolamine phospholipase C: 131263678.
S-(Hydroxymethyl)glutathione <=> S-Formylglutathione. S-(Hydroxymethyl)glutathione + NAD+ <=> S-Formylglutathione + NADH + H+ (R06983, EC 1.1.1.284). Catalysed by S-(hydroxymethyl)glutathione dehydrogenase / alcohol dehydrogenase: Fdh.
S-Formylglutathione <=> Formate. S-Formylglutathione + H2O <=> Formate + Glutathione (R00527, EC 3.1.2.12). Catalysed by S-formylglutathione hydrolase: 131260976.
(GlcNAc)2 (Man)5 (Asn)1 <=> (GlcNAc)3 (Man)5 (Asn)1. UDP-N-acetyl-D-glucosamine + G00012 <=> UDP + G00013 (R05983, EC 2.4.1.101). Catalysed by alpha-1,3-mannosyl-glycoprotein beta-1,2-N-acetylglucosaminyltransferase: 131265567.
(GalNAc)2 (GlcA)1 (S)2 <=> DWA-2. G12336 + H2O <=> DWA-2 + N-Acetylgalactosamine 4-sulfate (R07825, EC 3.2.1.35). Catalysed by hyaluronoglucosaminidase: 131265821.
Molybdoenzyme molybdenum cofactor <=> Thio-molybdenum cofactor. Molybdoenzyme molybdenum cofactor + L-Cysteine + Reduced acceptor + H+ <=> Thio-molybdenum cofactor + L-Alanine + H2O + Acceptor (R11583, EC 2.8.1.9). Catalysed by molybdenum cofactor sulfurtransferase: mal (131268619).
3-Methoxy-4-hydroxyphenylacetaldehyde <=> Homovanillate. 3-Methoxy-4-hydroxyphenylacetaldehyde + NAD+ + H2O <=> Homovanillate + NADH + H+ (R04888, EC 1.2.1.5). Catalysed by aldehyde dehydrogenase (NAD(P)+): Aldh-III.
3-Methoxy-4-hydroxyphenylacetaldehyde <=> Homovanillate. 3-Methoxy-4-hydroxyphenylacetaldehyde + NADP+ + H2O <=> Homovanillate + NADPH + H+ (R04889, EC 1.2.1.5). Catalysed by aldehyde dehydrogenase (NAD(P)+): Aldh-III.
gamma-L-Glutamyl-L-cysteine <=> 5-Oxoproline + L-Cysteine (R02743, EC 4.3.2.9). Catalysed by gamma-glutamylcyclotransferase: 131272782.
5-Oxoproline <=> L-Glutamate. ATP + 5-Oxoproline + 2 H2O <=> ADP + Orthophosphate + L-Glutamate (R00251, EC 3.5.2.9). Catalysed by 5-oxoprolinase (ATP-hydrolysing): 131272186.
Propanoate <=> Propanoyl-CoA. ATP + Propanoate + CoA <=> AMP + Diphosphate + Propanoyl-CoA (R00925, EC 6.2.1.1, 6.2.1.17). Catalysed by acetyl-CoA synthetase: AcCoAS; propionyl-CoA synthetase: 131272030.
D-Tagatose 6-phosphate <=> D-Tagatose 1,6-bisphosphate. D-Tagatose 6-phosphate + ATP <=> D-Tagatose 1,6-bisphosphate + ADP (R03236, EC 2.7.1.11). Catalysed by 6-phosphofructokinase 1: Pfk.
D-Tagatose 6-phosphate <=> D-Tagatose 1,6-bisphosphate. CTP + D-Tagatose 6-phosphate <=> CDP + D-Tagatose 1,6-bisphosphate (R03237, EC 2.7.1.11). Catalysed by 6-phosphofructokinase 1: Pfk.
D-Tagatose 6-phosphate <=> D-Tagatose 1,6-bisphosphate. UTP + D-Tagatose 6-phosphate <=> UDP + D-Tagatose 1,6-bisphosphate (R03238, EC 2.7.1.11). Catalysed by 6-phosphofructokinase 1: Pfk.
D-Tagatose 6-phosphate <=> D-Tagatose 1,6-bisphosphate. ITP + D-Tagatose 6-phosphate <=> IDP + D-Tagatose 1,6-bisphosphate (R03239, EC 2.7.1.11). Catalysed by 6-phosphofructokinase 1: Pfk.
D-myo-Inositol 1,4,5-trisphosphate <=> 1D-myo-Inositol 1,4-bisphosphate. D-myo-Inositol 1,4,5-trisphosphate + H2O <=> 1D-myo-Inositol 1,4-bisphosphate + Orthophosphate (R03394, EC 3.1.3.56). Catalysed by inositol polyphosphate 5-phosphatase INPP5A: 5PtaseI; inositol polyphosphate 5-phosphatase INPP5J/K: 131260934.
1D-myo-Inositol 1,4-bisphosphate <=> myo-Inositol 4-phosphate. 1D-myo-Inositol 1,4-bisphosphate + H2O <=> myo-Inositol 4-phosphate + Orthophosphate (R03393, EC 3.1.3.57). Catalysed by inositol polyphosphate 1-phosphatase: Ipp.
D-myo-Inositol 1,4,5-trisphosphate <=> 1D-myo-Inositol 1,3,4,5-tetrakisphosphate. 1D-myo-Inositol 1,3,4,5-tetrakisphosphate + H2O <=> D-myo-Inositol 1,4,5-trisphosphate + Orthophosphate (R03434, EC 3.1.3.62). Catalysed by multiple inositol-polyphosphate phosphatase / 2,3-bisphosphoglycerate 3-phosphatase: Mipp2.
4-Aminobutyraldehyde <=> 4-Aminobutanoate. 4-Aminobutyraldehyde + NADP+ + H2O <=> 4-Aminobutanoate + NADPH + H+ (R01986, EC 1.2.1.3). Catalysed by aldehyde dehydrogenase (NAD+): 131266839; aldehyde dehydrogenase family 7 member A1: Aldh7A1.
4-Aminobutyraldehyde <=> 4-Aminobutanoate. 4-Aminobutyraldehyde + NAD+ + H2O <=> 4-Aminobutanoate + NADH + H+ (R02549, EC 1.2.1.3). Catalysed by aldehyde dehydrogenase (NAD+): 131266839; aldehyde dehydrogenase family 7 member A1: Aldh7A1.
Putrescine <=> N-Acetylputrescine. Acetyl-CoA + Putrescine <=> CoA + N-Acetylputrescine (R01154, EC 2.3.1.57). Catalysed by diamine N-acetyltransferase: 131259941.
Spermidine <=> Spermine. S-Adenosylmethioninamine + Spermidine <=> 5'-Methylthioadenosine + Spermine (R02869, EC 2.5.1.22). Catalysed by spermine synthase: Sms (131264322).
5-Hydroxy-N-formylkynurenine <=> 5-Hydroxykynurenine. 5-Hydroxy-N-formylkynurenine + H2O <=> 5-Hydroxykynurenine + Formate (R04911, EC 3.5.1.9). Catalysed by arylformamidase: 131267463.
3-Methoxy-4-hydroxyphenylglycolaldehyde <=> 3-Methoxy-4-hydroxymandelate. 3-Methoxy-4-hydroxyphenylglycolaldehyde + NAD+ + H2O <=> 3-Methoxy-4-hydroxymandelate + NADH + H+ (R04891, EC 1.2.1.5). Catalysed by aldehyde dehydrogenase (NAD(P)+): Aldh-III.
3-Methoxy-4-hydroxyphenylglycolaldehyde <=> 3-Methoxy-4-hydroxymandelate. 3-Methoxy-4-hydroxyphenylglycolaldehyde + NADP+ + H2O <=> 3-Methoxy-4-hydroxymandelate + NADPH + H+ (R04892, EC 1.2.1.5). Catalysed by aldehyde dehydrogenase (NAD(P)+): Aldh-III.
3,4-Dihydroxymandelaldehyde <=> 3,4-Dihydroxyphenylethyleneglycol. 3,4-Dihydroxyphenylethyleneglycol + NAD+ <=> 3,4-Dihydroxymandelaldehyde + NADH + H+ (R04880, EC 1.1.1.1). Catalysed by S-(hydroxymethyl)glutathione dehydrogenase / alcohol dehydrogenase: Fdh.
3,4-Dihydroxymandelaldehyde <=> 3,4-Dihydroxymandelate. 3,4-Dihydroxymandelaldehyde + NAD+ + H2O <=> 3,4-Dihydroxymandelate + NADH + H+ (R04882, EC 1.2.1.5). Catalysed by aldehyde dehydrogenase (NAD(P)+): Aldh-III.
3,4-Dihydroxymandelaldehyde <=> 3,4-Dihydroxymandelate. 3,4-Dihydroxymandelaldehyde + NADP+ + H2O <=> 3,4-Dihydroxymandelate + NADPH + H+ (R04883, EC 1.2.1.5). Catalysed by aldehyde dehydrogenase (NAD(P)+): Aldh-III.
L-Glutamate 5-semialdehyde <=> L-Glutamate. L-Glutamate 5-semialdehyde + NAD+ + H2O <=> L-Glutamate + NADH + H+ (R00245, EC 1.2.1.88). Catalysed by 1-pyrroline-5-carboxylate dehydrogenase: P5CDh1.
3'-Phosphoadenylyl sulfate <=> Adenylyl sulfate. 3'-Phosphoadenylyl sulfate + H2O <=> Adenylyl sulfate + Orthophosphate (R00508, EC 3.1.3.7). Catalysed by 3'(2'), 5'-bisphosphate nucleotidase: 131260998; Golgi-resident PAP phosphatase: 131272328.
D-Galactose <=> Galactitol. D-Galactose + NADH + H+ <=> Galactitol + NAD+ (R01093, EC 1.1.1.21). Catalysed by aldehyde reductase: 131272827.
D-Galactose <=> Galactitol. D-Galactose + NADPH + H+ <=> Galactitol + NADP+ (R01095, EC 1.1.1.21). Catalysed by aldehyde reductase: 131272827.
Lactose <=> alpha-D-Glucose + D-Galactose. Lactose + H2O <=> alpha-D-Glucose + D-Galactose (R01678, EC 3.2.1.23). Catalysed by beta-galactosidase: 131259268, 131259279.
1-Alkyl-2-acylglycerol <=> 1-Alkyl-2-acylglycerophosphoethanolamine. CDP-ethanolamine + 1-Alkyl-2-acylglycerol <=> CMP + 1-Alkyl-2-acylglycerophosphoethanolamine (R06364, EC 2.7.8.1). Catalysed by ethanolaminephosphotransferase: 131262821; choline/ethanolamine phosphotransferase: bbc.
sn-Glycerol 3-phosphate <=> Glycerone phosphate. sn-Glycerol 3-phosphate + NAD+ <=> Glycerone phosphate + NADH + H+ (R00842, EC 1.1.1.8). Catalysed by glycerol-3-phosphate dehydrogenase (NAD+): Gpdh1 (131265655).
sn-Glycerol 3-phosphate <=> Glycerol. ATP + Glycerol <=> ADP + sn-Glycerol 3-phosphate (R00847, EC 2.7.1.30). Catalysed by glycerol kinase: 131271570.
sn-Glycerol 3-phosphate <=> Glycerone phosphate. sn-Glycerol 3-phosphate + FAD <=> Glycerone phosphate + FADH2 (R00848, EC 1.1.5.3). Catalysed by glycerol-3-phosphate dehydrogenase: Gpo1 (131261336).
Acylglycerone phosphate <=> O-Alkylglycerone phosphate. Acylglycerone phosphate + Long-chain alcohol <=> O-Alkylglycerone phosphate + Long-chain acid anion (R04311, EC 2.5.1.26). Catalysed by alkyldihydroxyacetonephosphate synthase: Agps (131260754).
1-Alkyl-2-acetyl-sn-glycerol <=> 2-Acetyl-1-alkyl-sn-glycero-3-phosphocholine. CDP-choline + 1-Alkyl-2-acetyl-sn-glycerol <=> CMP + 2-Acetyl-1-alkyl-sn-glycero-3-phosphocholine (R04321, EC 2.7.8.2). Catalysed by choline/ethanolamine phosphotransferase: bbc.
1-Organyl-2-lyso-sn-glycero-3-phosphocholine <=> 1-Radyl-2-acyl-sn-glycero-3-phosphocholine. 1-Radyl-2-acyl-sn-glycero-3-phosphocholine + H2O <=> 1-Organyl-2-lyso-sn-glycero-3-phosphocholine + Carboxylate (R07387, EC 3.1.1.4). Catalysed by calcium-independent phospholipase A2: iPLA2-VIA.
2-Acetyl-1-alkyl-sn-glycero-3-phosphocholine <=> 1-Organyl-2-lyso-sn-glycero-3-phosphocholine. 2-Acetyl-1-alkyl-sn-glycero-3-phosphocholine + H2O <=> 1-Organyl-2-lyso-sn-glycero-3-phosphocholine + Acetate (R04452, EC 3.1.1.47). Catalysed by platelet-activating factor acetylhydrolase IB subunit alpha: Lis-1 (131260839); platelet-activating factor acetylhydrolase IB subunit beta/gamma: Paf-AHalpha (131268629).
1,2-Diacyl-sn-glycerol <=> Phosphatidate. ATP + 1,2-Diacyl-sn-glycerol <=> ADP + Phosphatidate (R02240, EC 2.7.1.107). Catalysed by diacylglycerol kinase (ATP): 131271615.
N-Acetyl-D-glucosamine 6-phosphate <=> D-Glucosamine 6-phosphate. N-Acetyl-D-glucosamine 6-phosphate + H2O <=> D-Glucosamine 6-phosphate + Acetate (R02059, EC 3.5.1.25). Catalysed by N-acetylglucosamine-6-phosphate deacetylase: 131272177.
cis-4-Hydroxy-D-proline <=> 1-Pyrroline-4-hydroxy-2-carboxylate. cis-4-Hydroxy-D-proline + Oxygen <=> 1-Pyrroline-4-hydroxy-2-carboxylate + Hydrogen peroxide (R04221, EC 1.4.3.3). Catalysed by D-amino-acid oxidase: 131259678.
3-(Methylthio)propanoate <=> 1,2-Dihydroxy-5-(methylthio)pent-1-en-3-one. 1,2-Dihydroxy-5-(methylthio)pent-1-en-3-one + Oxygen <=> 3-(Methylthio)propanoate + Formate + CO (R07363, EC 1.13.11.53). Catalysed by 1,2-dihydroxy-3-keto-5-methylthiopentene dioxygenase: Adi1.
Phytic acid <=> 1-Diphosinositol pentakisphosphate. ATP + Phytic acid <=> ADP + 1-Diphosinositol pentakisphosphate (R05799, EC 2.7.4.24). Catalysed by inositol-hexakisphosphate/diphosphoinositol-pentakisphosphate 1-kinase: l(1)G0196 (131269637).
1-Diphosinositol pentakisphosphate <=> 1D-myo-Inositol 1,5-bis(diphosphate) 2,3,4,6-tetrakisphosphate. ATP + 1-Diphosinositol pentakisphosphate <=> ADP + 1D-myo-Inositol 1,5-bis(diphosphate) 2,3,4,6-tetrakisphosphate (R10548, EC 2.7.4.21). Catalysed by inositol-hexakisphosphate 5-kinase: Ip6k (131259614).
Phytic acid <=> 5-PP-InsP5. ATP + Phytic acid <=> ADP + 5-PP-InsP5 (R09087, EC 2.7.4.21). Catalysed by inositol-hexakisphosphate 5-kinase: Ip6k.
5-PP-InsP5 <=> 1D-myo-Inositol 1,5-bis(diphosphate) 2,3,4,6-tetrakisphosphate. ATP + 5-PP-InsP5 <=> ADP + 1D-myo-Inositol 1,5-bis(diphosphate) 2,3,4,6-tetrakisphosphate (R08964, EC 2.7.4.24). Catalysed by inositol-hexakisphosphate/diphosphoinositol-pentakisphosphate 1-kinase: l(1)G0196.
1-Acylglycerol <=> 1-Acyl-sn-glycerol 3-phosphate. ATP + 1-Acylglycerol <=> ADP + 1-Acyl-sn-glycerol 3-phosphate (R02757, EC 2.7.1.94). Catalysed by acylglycerol kinase: Mulk (131261826).
1-Acylglycerol <=> 1,2-Diacyl-sn-glycerol. Acyl-CoA + 1-Acylglycerol <=> CoA + 1,2-Diacyl-sn-glycerol (R03755, EC 2.3.1.22). Catalysed by 2-acylglycerol O-acyltransferase 2: 131267212.
1-Acylglycerol <=> 1,2-Diacyl-sn-glycerol. 2,3-Dehydroacyl-CoA + 1-Acylglycerol <=> CoA + 1,2-Diacyl-sn-glycerol (R03756, EC 2.3.1.22). Catalysed by 2-acylglycerol O-acyltransferase 2: 131267212.
Globotriaosylceramide <=> Globoside. H2O + Globoside <=> N-Acetyl-D-galactosamine + Globotriaosylceramide (R05963, EC 3.2.1.52). Catalysed by hexosaminidase: Hexo1.
Globoside <=> IV4-alpha-Gal-Gb4Cer. UDP-D-galactose + Globoside <=> UDP + IV4-alpha-Gal-Gb4Cer (R11376, EC 2.4.1.228). Catalysed by lactosylceramide 4-alpha-galactosyltransferase: 131265712.
NORint <=> NOR2 antigen. UDP-D-galactose + NORint <=> UDP + NOR2 antigen (R11377, EC 2.4.1.228). Catalysed by lactosylceramide 4-alpha-galactosyltransferase: 131265712.
GM2 <=> GM1. GM1 + H2O <=> GM2 + D-Galactose (R06010, EC 3.2.1.23). Catalysed by beta-galactosidase: 131259268, 131259279.
GM3 <=> GM2. GM2 + H2O <=> GM3 + N-Acetyl-D-galactosamine (R06004, EC 3.2.1.52). Catalysed by hexosaminidase: Hexo1.
Phosphatidylethanolamine <=> Phosphatidate. Phosphatidylethanolamine + H2O <=> Ethanolamine + Phosphatidate (R02051, EC 3.1.4.4). Catalysed by phospholipase D1/2: Pld; phospholipase D3/4: 131269181.
CDP-diacylglycerol <=> Phosphatidylglycerophosphate. CDP-diacylglycerol + sn-Glycerol 3-phosphate <=> CMP + Phosphatidylglycerophosphate (R01801, EC 2.7.8.5). Catalysed by CDP-diacylglycerol---glycerol-3-phosphate 3-phosphatidyltransferase: PGS1 (131272864).
CDP-diacylglycerol + Phosphatidylglycerol <=> Cardiolipin. Phosphatidylglycerol + CDP-diacylglycerol <=> Cardiolipin + CMP (R02030, EC 2.7.8.41). Catalysed by cardiolipin synthase (CMP-forming): CLS (131268690).
D-Glucose 6-phosphate <=> D-Glucose. ATP + D-Glucose <=> ADP + D-Glucose 6-phosphate (R00299, EC 2.7.1.1). Catalysed by hexokinase: Hex-A.
D-Glucose 6-phosphate <=> D-Glucose. D-Glucose 6-phosphate + H2O <=> D-Glucose + Orthophosphate (R00303, EC 3.1.3.9). Catalysed by glucose-6-phosphatase: G6P.
D-Glucose 6-phosphate <=> D-Fructose 6-phosphate (R00771, EC 5.3.1.9). Catalysed by glucose-6-phosphate isomerase: Pgi.
D-Glucose 6-phosphate <=> 1D-myo-Inositol 3-phosphate (R07324, EC 5.5.1.4). Catalysed by myo-inositol-1-phosphate synthase: Inos (131258850).
D-Ornithine <=> 5-Amino-2-oxopentanoic acid. D-Ornithine + H2O + Oxygen <=> 5-Amino-2-oxopentanoic acid + Ammonia + Hydrogen peroxide (R02457, EC 1.4.3.3). Catalysed by D-amino-acid oxidase: 131259678.
Lactosylceramide <=> Glucosylceramide. Lactosylceramide + H2O <=> Glucosylceramide + D-Galactose (R03355, EC 3.2.1.23). Catalysed by beta-galactosidase: 131259268, 131259279.
Lactosylceramide sulfate <=> Gangliotriaosylceramide-II3 sulfate. Gangliotriaosylceramide-II3 sulfate + H2O <=> Lactosylceramide sulfate + N-Acetyl-D-galactosamine (R12963, EC 3.2.1.52). Catalysed by hexosaminidase: Hexo1.
Glutathione <=> Cys-Gly. Glutathione + H2O <=> Cys-Gly + L-Glutamate (R00494, EC 3.4.19.13). Catalysed by gamma-glutamyltranspeptidase / glutathione hydrolase / leukotriene-C4 hydrolase: 131266013.
Cys-Gly <=> Glycine + L-Cysteine. Cys-Gly + H2O <=> L-Cysteine + Glycine (R00899, EC 3.4.11.1, 3.4.11.2). Catalysed by leucyl aminopeptidase: Dip-B (131261467); aminopeptidase N: 131259771, 131260786, 131263519, 131265964, 131267191.
Glutathione <=> (5-L-Glutamyl)-L-amino acid. Glutathione + L-Amino acid <=> Cys-Gly + (5-L-Glutamyl)-L-amino acid (R01262, EC 2.3.2.2). Catalysed by gamma-glutamyltranspeptidase / glutathione hydrolase / leukotriene-C4 hydrolase: 131266013.
(5-L-Glutamyl)-L-amino acid <=> 5-Oxoproline. (5-L-Glutamyl)-L-amino acid <=> 5-Oxoproline + L-Amino acid (R03749, EC 4.3.2.9). Catalysed by gamma-glutamylcyclotransferase: 131272782.
Glutathione <=> R-S-Glutathione. RX + Glutathione <=> Halide + R-S-Glutathione (R03522, EC 2.5.1.18). Catalysed by prostaglandin-H2 D-isomerase / glutathione transferase: GstS1 (131264581).
R-S-Glutathione <=> R-S-Cysteinylglycine. R-S-Glutathione + H2O <=> R-S-Cysteinylglycine + L-Glutamate (R03916, EC 2.3.2.2). Catalysed by gamma-glutamyltranspeptidase / glutathione hydrolase / leukotriene-C4 hydrolase: 131266013.
R-S-Cysteinylglycine <=> S-Substituted L-cysteine. R-S-Cysteinylglycine + H2O <=> S-Substituted L-cysteine + Glycine (R04951, EC 3.4.11.1, 3.4.11.2). Catalysed by leucyl aminopeptidase: Dip-B; aminopeptidase N: 131259771, 131260786, 131263519, 131265964, 131267191.
Glutathione disulfide <=> Glutathione. Hydrogen peroxide + 2 Glutathione <=> Glutathione disulfide + 2 H2O (R00274, EC 1.11.1.9). Catalysed by glutathione peroxidase: 131261027.
Glutathione disulfide <=> Glutathione. Lipid hydroperoxide + 2 Glutathione <=> Lipid + Glutathione disulfide + 2 H2O (R03167, EC 1.11.1.12). Catalysed by phospholipid-hydroperoxide glutathione peroxidase: 131259216.
Glutathione disulfide <=> Glutathione. 2 Glutathione + ROOH <=> Glutathione disulfide + H2O + ROH (R12578, EC 1.11.1.27). Catalysed by peroxiredoxin 6: Prx6a.
Paragloboside <=> IV4Gala-nLc4-Cer. UDP-D-galactose + Paragloboside <=> UDP + IV4Gala-nLc4-Cer (R11375, EC 2.4.1.228). Catalysed by lactosylceramide 4-alpha-galactosyltransferase: 131265712.
Dolichyl diphosphate <=> Dolichyl phosphate. Dolichyl diphosphate + H2O <=> Dolichyl phosphate + Orthophosphate (R01004, EC 3.6.1.43). Catalysed by dolichyldiphosphatase: 131272295.
Pyridoxal <=> Pyridoxal phosphate. Pyridoxal phosphate + H2O <=> Pyridoxal + Orthophosphate (R00173, EC 3.1.3.74). Catalysed by pyridoxal phosphate phosphatase PHOSPHO2: 131261371.
L-Asparagine <=> L-Aspartate. ATP + L-Aspartate + L-Glutamine + H2O <=> AMP + Diphosphate + L-Asparagine + L-Glutamate (R00578, EC 6.3.5.4). Catalysed by asparagine synthase (glutamine-hydrolysing): AsnS (131272366).
IDP <=> IMP. IDP + H2O <=> IMP + Orthophosphate (R00961, EC 3.6.1.6). Catalysed by ectonucleoside triphosphate diphosphohydrolase 5/6: NTPase; soluble calcium-activated nucleotidase 1: 131259048.
ITP <=> IMP. ITP + H2O <=> IMP + Diphosphate (R00720, EC 3.6.1.66). Catalysed by XTP/dITP diphosphohydrolase: 131261940.
Ethanol <=> Acetaldehyde. Ethanol + NADP+ <=> Acetaldehyde + NADPH + H+ (R00746, EC 1.1.1.2). Catalysed by alcohol dehydrogenase (NADP+): 131261534.
Ethanol <=> Acetaldehyde. Ethanol + NAD+ <=> Acetaldehyde + NADH + H+ (R00754, EC 1.1.1.1). Catalysed by S-(hydroxymethyl)glutathione dehydrogenase / alcohol dehydrogenase: Fdh.
P1,P4-Bis(5'-uridyl) tetraphosphate <=> UTP. P1,P4-Bis(5'-uridyl) tetraphosphate + H2O <=> UTP + UMP (R00969, EC 3.6.1.17). Catalysed by bis(5'-nucleosidyl)-tetraphosphatase: Apf.
Dolichyl phosphate D-mannose <=> GDP-mannose + Dolichyl phosphate. GDP-mannose + Dolichyl phosphate <=> GDP + Dolichyl phosphate D-mannose (R01009, EC 2.4.1.83). Catalysed by dolichol-phosphate mannosyltransferase: Dpm1 (131262249); dolichol phosphate-mannose biosynthesis regulatory protein: Dpm2; dolichol-phosphate mannosyltransferase subunit 3: Dpm3 (131259758).
D-Ribose <=> D-Ribose 5-phosphate. ATP + D-Ribose <=> ADP + D-Ribose 5-phosphate (R01051, EC 2.7.1.15). Catalysed by ribokinase: 131271567.
ADP-ribose <=> D-Ribose 5-phosphate. ADP-ribose + H2O <=> AMP + D-Ribose 5-phosphate (R01054, EC 3.6.1.13). Catalysed by ADP-ribose diphosphatase: 131263178.
Histamine <=> L-Histidine. L-Histidine <=> Histamine + CO2 (R01167, EC 4.1.1.22). Catalysed by histidine decarboxylase: Hdc (131265498).
P1,P4-Bis(5'-guanosyl) tetraphosphate <=> GTP. P1,P4-Bis(5'-guanosyl) tetraphosphate + H2O <=> GTP + GMP (R01232, EC 3.6.1.17). Catalysed by bis(5'-nucleosidyl)-tetraphosphatase: Apf.
2-Oxosuccinamate <=> Oxaloacetate. 2-Oxosuccinamate + H2O <=> Oxaloacetate + Ammonia (R00348, EC 3.5.1.3). Catalysed by omega-amidase: 131272573.
Acyl-[acyl-carrier protein] <=> trans-2,3-Dehydroacyl-[acyl-carrier protein]. Acyl-[acyl-carrier protein] + NADP+ <=> trans-2,3-Dehydroacyl-[acyl-carrier protein] + NADPH + H+ (R01404, EC 1.3.1.-). Catalysed by mitochondrial enoyl-[acyl-carrier protein] reductase / trans-2-enoyl-CoA reductase: 131258472.
D-Xylose <=> Xylitol. Xylitol + NADP+ <=> D-Xylose + NADPH + H+ (R01431, EC 1.1.1.21). Catalysed by aldehyde reductase: 131272827.
Deoxycytidine <=> dCMP. dCMP + H2O <=> Deoxycytidine + Orthophosphate (R01664, EC 3.1.3.89). Catalysed by 5'-deoxynucleotidase: 131267235.
Deoxycytidine <=> dCMP. ATP + Deoxycytidine <=> ADP + dCMP (R01666, EC 2.7.1.145). Catalysed by deoxynucleoside kinase: 131272495.
Pyridoxal <=> Pyridoxamine. Pyridoxamine + H2O + Oxygen <=> Pyridoxal + Ammonia + Hydrogen peroxide (R01710, EC 1.4.3.5). Catalysed by pyridoxamine 5'-phosphate oxidase: 131271629.
Pyridoxal <=> Pyridoxine. Pyridoxine + Oxygen <=> Pyridoxal + Hydrogen peroxide (R01711, EC 1.4.3.5). Catalysed by pyridoxamine 5'-phosphate oxidase: 131271629.
(R)-S-Lactoylglutathione <=> (R)-Lactate. (R)-S-Lactoylglutathione + H2O <=> Glutathione + (R)-Lactate (R01736, EC 3.1.2.6). Catalysed by hydroxyacylglutathione hydrolase: tzn (131268897).
D-Sorbitol <=> alpha-D-Glucose. D-Sorbitol + NADP+ <=> alpha-D-Glucose + NADPH + H+ (R01787, EC 1.1.1.21). Catalysed by aldehyde reductase: 131272827.
D-Glucosamine <=> D-Glucosamine 6-phosphate. ATP + D-Glucosamine <=> ADP + D-Glucosamine 6-phosphate (R01961, EC 2.7.1.1). Catalysed by hexokinase: Hex-A.
Imidazole-4-acetaldehyde <=> Imidazole-4-acetate. Imidazole-4-acetaldehyde + NAD+ + H2O <=> Imidazole-4-acetate + NADH + H+ (R04065, EC 1.2.1.3). Catalysed by aldehyde dehydrogenase (NAD+): 131266839; aldehyde dehydrogenase family 7 member A1: Aldh7A1.
Methylimidazole acetaldehyde <=> Methylimidazoleacetic acid. Methylimidazole acetaldehyde + NAD+ + H2O <=> Methylimidazoleacetic acid + NADH + H+ (R04996, EC 1.2.1.5). Catalysed by aldehyde dehydrogenase (NAD(P)+): Aldh-III.
5alpha-Pregnane-3,20-dione <=> Progesterone. 5alpha-Pregnane-3,20-dione + NADP+ <=> Progesterone + NADPH + H+ (R02208, EC 1.3.1.22). Catalysed by 3-oxo-5-alpha-steroid 4-dehydrogenase 3 / polyprenol reductase: 131263258.
Arachidonate <=> Phosphatidylcholine. Phosphatidylcholine + H2O <=> 1-Acyl-sn-glycero-3-phosphocholine + Arachidonate (R01317, EC 3.1.1.4). Catalysed by calcium-independent phospholipase A2: iPLA2-VIA.
Prostaglandin D2 <=> Prostaglandin H2. Prostaglandin H2 <=> Prostaglandin D2 (R02266, EC 5.3.99.2). Catalysed by prostaglandin-H2 D-isomerase / glutathione transferase: GstS1.
Nicotinamide D-ribonucleotide <=> NAD+. ATP + Nicotinamide D-ribonucleotide <=> Diphosphate + NAD+ (R00137, EC 2.7.7.1, 2.7.7.18). Catalysed by nicotinamide mononucleotide adenylyltransferase: Nmnat.
Bilirubin <=> Bilirubin beta-diglucuronide. 2 UDP-glucuronate + Bilirubin <=> 2 UDP + Bilirubin beta-diglucuronide (R02389, EC 2.4.1.17). Catalysed by glucuronosyltransferase: 131261104.
Bilirubin <=> Biliverdin. Bilirubin + NAD+ <=> Biliverdin + NADH + H+ (R02391, EC 1.3.1.24). Catalysed by biliverdin reductase / flavin reductase: 131260598.
Bilirubin <=> Biliverdin. Bilirubin + NADP+ <=> Biliverdin + NADPH + H+ (R02393, EC 1.3.1.24). Catalysed by biliverdin reductase / flavin reductase: 131260598.
Cysteamine <=> Hypotaurine. Cysteamine + Oxygen <=> Hypotaurine (R02467, EC 1.13.11.19). Catalysed by cysteamine dioxygenase: 131266950.
Deoxycytidine <=> Deoxyuridine. Deoxycytidine + H2O <=> Deoxyuridine + Ammonia (R02485, EC 3.5.4.5). Catalysed by cytidine deaminase: 131266243.
Deoxyuridine <=> dUMP. ATP + Deoxyuridine <=> ADP + dUMP (R02099, EC 2.7.1.145). Catalysed by deoxynucleoside kinase: 131272495.
Deoxyuridine <=> dUMP. dUMP + H2O <=> Deoxyuridine + Orthophosphate (R02102, EC 3.1.3.89). Catalysed by 5'-deoxynucleotidase: 131267235.
Deoxyuridine <=> Uracil. Deoxyuridine + Orthophosphate <=> Uracil + 2-Deoxy-D-ribose 1-phosphate (R02484, EC 2.4.2.3). Catalysed by uridine phosphorylase: 131269537.
Cinnamoyl-CoA <=> trans-Cinnamate. ATP + trans-Cinnamate + CoA <=> AMP + Diphosphate + Cinnamoyl-CoA (R02255, EC 6.2.1.12). Catalysed by 4-coumarate--CoA ligase: 131258779, 131271343.
(R)-S-Lactoylglutathione <=> Methylglyoxal. (R)-S-Lactoylglutathione <=> Glutathione + Methylglyoxal (R02530, EC 4.4.1.5). Catalysed by lactoylglutathione lyase: Glo1 (131272775).
Prostaglandin E2 <=> Prostaglandin H2. Prostaglandin H2 <=> Prostaglandin E2 (R02265, EC 5.3.99.3). Catalysed by microsomal prostaglandin-E synthase 2: Su(P) (131263024); cytosolic prostaglandin-E synthase: p23 (131272281).
N-Trimethyl-2-aminoethylphosphonate <=> CMP-N-trimethyl-2-aminoethylphosphonate. CTP + N-Trimethyl-2-aminoethylphosphonate <=> Diphosphate + CMP-N-trimethyl-2-aminoethylphosphonate (R02590, EC 2.7.7.15). Catalysed by choline-phosphate cytidylyltransferase: 131260871.
CMP-N-trimethyl-2-aminoethylphosphonate <=> Diacylglyceryl-N-trimethyl-2-aminoethylphosphonate. CMP-N-trimethyl-2-aminoethylphosphonate + 1,2-Diacyl-sn-glycerol <=> CMP + Diacylglyceryl-N-trimethyl-2-aminoethylphosphonate (R04922, EC 2.7.8.2). Catalysed by choline/ethanolamine phosphotransferase: bbc.
beta-D-Fructose 2,6-bisphosphate <=> beta-D-Fructose 6-phosphate. beta-D-Fructose 2,6-bisphosphate + H2O <=> beta-D-Fructose 6-phosphate + Orthophosphate (R02731, EC 3.1.3.46). Catalysed by 6-phosphofructo-2-kinase / fructose-2,6-biphosphatase 3: 131266060.
beta-D-Fructose 6-phosphate <=> alpha-D-Glucose 6-phosphate. alpha-D-Glucose 6-phosphate <=> beta-D-Fructose 6-phosphate (R02740, EC 5.3.1.9). Catalysed by glucose-6-phosphate isomerase: Pgi.
2-Deoxy-D-ribose 5-phosphate <=> D-Glyceraldehyde 3-phosphate. 2-Deoxy-D-ribose 5-phosphate <=> D-Glyceraldehyde 3-phosphate + Acetaldehyde (R01066, EC 4.1.2.4). Catalysed by deoxyribose-phosphate aldolase: Dera (131266134).
2-Deoxy-D-ribose 5-phosphate <=> Deoxyribose. 2-Deoxy-D-ribose 5-phosphate + ADP <=> Deoxyribose + ATP (R02750, EC 2.7.1.15). Catalysed by ribokinase: 131271567.
P1,P4-Bis(5'-xanthosyl) tetraphosphate <=> XTP. P1,P4-Bis(5'-xanthosyl) tetraphosphate + H2O <=> XTP + Xanthosine 5'-phosphate (R02805, EC 3.6.1.17). Catalysed by bis(5'-nucleosidyl)-tetraphosphatase: Apf.
XTP <=> Xanthosine 5'-phosphate. XTP + H2O <=> Xanthosine 5'-phosphate + Diphosphate (R02720, EC 3.6.1.66). Catalysed by XTP/dITP diphosphohydrolase: 131261940.
Leukotriene B4 <=> Leukotriene A4. Leukotriene A4 + H2O <=> Leukotriene B4 (R03057, EC 3.3.2.6). Catalysed by leukotriene-A4 hydrolase: 131263569.
5(S)-HPETE <=> 5(S)-HETE. 2 Glutathione + 5(S)-HPETE <=> Glutathione disulfide + 5(S)-HETE + H2O (R07034, EC 1.11.1.12). Catalysed by phospholipid-hydroperoxide glutathione peroxidase: 131259216.
3-Mercaptolactate <=> Mercaptopyruvate. 3-Mercaptolactate + NAD+ <=> Mercaptopyruvate + NADH + H+ (R03104, EC 1.1.1.27). Catalysed by L-lactate dehydrogenase: 131265998.
4-Trimethylammoniobutanal <=> 4-Trimethylammoniobutanoate. 4-Trimethylammoniobutanal + NAD+ + H2O <=> 4-Trimethylammoniobutanoate + NADH + H+ (R03283, EC 1.2.1.3). Catalysed by aldehyde dehydrogenase (NAD+): 131266839; aldehyde dehydrogenase family 7 member A1: Aldh7A1.
4-Trimethylammoniobutanoate <=> Carnitine. 4-Trimethylammoniobutanoate + 2-Oxoglutarate + Oxygen <=> Carnitine + Succinate + CO2 (R02397, EC 1.14.11.1). Catalysed by gamma-butyrobetaine dioxygenase: 131264273.
Pseudouridine <=> Pseudouridine 5'-phosphate. ATP + Pseudouridine <=> ADP + Pseudouridine 5'-phosphate (R03315, EC 2.7.1.83). Catalysed by pseudouridylate synthase / pseudouridine kinase: 131272158.

The pathway described above: Metabolic pathways - Anopheles coustani
KEGG pathway acos01100
